Murein Biosynthesis in Prevotella nigrescens ATCC 33563
Subsystem of EMBL GEMs Prevotella nigrescens ATCC 33563, a genome-scale metabolic model of Prevotella nigrescens ATCC 33563. It holds 12 reactions and 7 genes.
The model file names no subsystems; reactions are grouped by the subsystem or pathway that their identifiers have in BiGG, VMH, KEGG or MetaCyc, so a group may be only a fragment of its pathway.

- N-Acetyl-D-mannosamine + H2O + Phosphoenolpyruvate => N-Acetylneuraminate + Phosphate in the cytosol. N-Acetylneuraminate pyruvate-lyase (EC 2.5.1.56), encoded by WP_004365944.1.
- H2O + Two linked disacharide pentapeptide and tripeptide murein units (uncrosslinked, middle of chain) => D-Alanine + Two linked disacharide tetrapeptide and tripeptide murein units (uncrosslinked, middle of chain) in the periplasm. Murein D,D-carboxypeptidase (murein5p3p) (periplasm) (EC 3.4.16.4), encoded by WP_004362144.1.
- 2 Undecaprenyl-diphospho-N-acetylmuramoyl-(N-acetylglucosamine)-L-ala-D-glu-meso-2,6-diaminopimeloyl-D-ala-D-ala [cytosol] => 2 H+ [cytosol] + 2 Undecaprenyl diphosphate [cytosol] + Two linked disacharide pentapeptide murein units (uncrosslinked, middle of chain) [periplasm]. Murein polymerizing transglycosylase, encoded by WP_004365839.1 or WP_004367294.1 or J5A59_RS00775 [WP_004367664_1].
- Two linked disacharide pentapeptide murein units (uncrosslinked, middle of chain) => D-Alanine + Two disacharide linked murein units, pentapeptide crosslinked tetrapeptide (A2pm->D-ala) (middle of chain) in the periplasm. Murein crosslinking transpeptidase 1A:(A2pm->D-ala) (periplasm), encoded by mrdA [WP_004365567_1] or WP_004365839.1 or J5A59_RS00775 [WP_004367664_1].
- H2O + Two disacharide linked murein units, pentapeptide crosslinked tetrapeptide (A2pm->D-ala) (middle of chain) => D-Alanine + Two disacharide linked murein units, tetrapeptide corsslinked tetrapeptide (A2pm->D-ala) (middle of chain) in the periplasm. Murein D,D-carboxypeptidase (murein5px4p) (periplasm) (EC 3.4.16.4), encoded by WP_004362144.1.
- Two linked disacharide pentapeptide murein units (uncrosslinked, middle of chain) => D-Alanyl-D-alanine + Two disacharide linked murein units, pentapeptide corsslinked tripeptide (A2pm->A2pm) (middle of chain) in the periplasm. Murein crosslinking transpeptidase 1B:(A2pm->A2pm) (periplasm), encoded by mrdA [WP_004365567_1] or WP_004365839.1 or J5A59_RS00775 [WP_004367664_1].
- H2O + Two disacharide linked murein units, pentapeptide corsslinked tripeptide (A2pm->A2pm) (middle of chain) => D-Alanyl-D-alanine + Two disacharide linked murein units, tripeptide crosslinked tripeptide (A2pm->A2pm) (middle of chain) in the periplasm. Murein L,D-carboxypeptidase (murein5px3p) (periplasm) (EC 3.4.17.13), no gene assigned.
- H2O + Two linked disacharide pentapeptide murein units (uncrosslinked, middle of chain) => D-Alanine + Two linked disacharide pentapeptide and tetrapeptide murein units (uncrosslinked, middle of chain) in the periplasm. Murein D,D-carboxypeptidase (murein5p5p) (periplasm) (EC 3.4.16.4), encoded by WP_004362144.1.
- H2O + Two linked disacharide pentapeptide and tetrapeptide murein units (uncrosslinked, middle of chain) => D-Alanine + Two linked disacharide tetrapeptide murein units (uncrosslinked, middle of chain) in the periplasm. Murein D,D-carboxypeptidase (murein5p4p) (periplasm) (EC 3.4.16.4), encoded by WP_004362144.1.
- Undecaprenyl-diphospho-N-acetylmuramoyl-(N-acetylglucosamine)-L-ala-D-glu-meso-2,6-diaminopimeloyl-D-ala-D-ala [cytosol] + Two linked disacharide pentapeptide murein units (uncrosslinked, middle of chain) [periplasm] => H+ [cytosol] + Undecaprenyl diphosphate [cytosol] + Three linked disacharide pentapeptide murein units (uncrosslinked, middle of chain) [periplasm]. Murein polymerizing transglycosylase 2 (three linked units), encoded by WP_004365839.1 or J5A59_RS00775 [WP_004367664_1] or mtgA [WP_023925170_1].
- Three linked disacharide pentapeptide murein units (uncrosslinked, middle of chain) => 2 D-Alanine + Three disacharide linked murein units (pentapeptide crosslinked tetrapeptide (A2pm->D-ala) tetrapeptide corsslinked tetrapeptide (A2pm->D-ala)) (middle of chain) in the periplasm. Murein crosslinking transpeptidase 1A:(A2pm->D-ala) (periplasm), encoded by mrdA [WP_004365567_1] or WP_004365839.1 or J5A59_RS00775 [WP_004367664_1].
- H2O + Three disacharide linked murein units (pentapeptide crosslinked tetrapeptide (A2pm->D-ala) tetrapeptide corsslinked tetrapeptide (A2pm->D-ala)) (middle of chain) => D-Alanine + Three disacharide linked murein units (tetrapeptide crosslinked tetrapeptide (A2pm->D-ala) & tetrapeptide corsslinked tetrapeptide (A2pm->D-ala)) (middle of chain) in the periplasm. Murein D,D-carboxypeptidase (murein5px4px4p) (periplasm) (EC 3.4.16.4), encoded by WP_004362144.1.